L_rhamnosus_GG (BioSystemsUM/lab_models): Reactions with no subsystem
Organism: an organism or community that the file does not name
98 reactions and 111 genes.

- DTDPglucose <=> dTDP-galactose in the cytoplasm. dTDP-glucose <=> dTDP-galactose, encoded by LG00441. KEGG R02984.
- L-Iditol + Nicotinamide adenine dinucleotide <=> H+ + Nicotinamide adenine dinucleotide - reduced + L Sorbose in the cytoplasm. L-Iditol + NAD+ <=> L-Sorbose + NADH + H+, encoded by LG02744 or LG01653. KEGG R07145.
- Nicotinamide adenine dinucleotide + D-Sorbitol <=> H+ + Nicotinamide adenine dinucleotide - reduced + L Sorbose in the cytoplasm. D-Sorbitol + NAD+ <=> L-Sorbose + NADH + H+, encoded by LG02744 or LG01653. KEGG R07145.
- L-Methionine (S)-S-oxide + Reduced thioredoxin => H2O + L-Methionine + Oxidized thioredoxin in the cytoplasm. L-Methionine (S)-S-oxide + Thioredoxin => L-Methionine + Thioredoxin disulfide + H2O, encoded by LG01219 or LG01403 or LG01135. KEGG R07606.
- ATP + L-Methionine + TRNA(Met) => AMP + H+ + L-Methionyl-tRNA (Met) + Diphosphate in the cytoplasm. Methionyl tRNA synthetase, encoded by LG02584.
- 0.524332 L-Alanyl-tRNA(Ala) + 0.448945 L-Arginyl-tRNA(Arg) + 0.394735 L-Asparaginyl-tRNA(Asn) + 0.409601 L-Aspartyl-tRNA(Asp) + 0.0413085 L-Cysteinyl-tRNA(Cys) + 0.473412 L-Glutaminyl-tRNA(Gln) + 0.306779 L-Glutamyl-tRNA(Glu) + 0.668678 Glycyl-tRNA(Gly) + 0.231701 L-Histidyl-tRNA(His) + 0.629604 L-Isoleucyl-tRNA(Ile) + 1.00581 L-Leucyl-tRNA(Leu) + 0.404625 L-Lysine-tRNA (Lys) + 0.260568 L-Methionyl-tRNA (Met) + 0.41562 L-Phenylalanyl-tRNA(Phe) + 0.409906 L-Prolyl-tRNA(Pro) + 0.547228 L-Seryl-tRNA(Ser) + 0.638577 L-Threonyl-tRNA(Thr) + 0.109641 L-Tryptophanyl-tRNA(Trp) + 0.318522 L-Tyrosyl-tRNA(Tyr) + 0.69812 L-Valyl-tRNA(Val) => e-Protein + 8.93772 H2O + 0.524332 TRNA(Ala) + 0.448945 TRNA(Arg) + 0.394735 TRNA Asn C10H17O10PR2 + 0.409601 TRNA(Asp) + 0.0413085 TRNA(Cys) + 0.473412 TRNA(Gln) + 0.306779 TRNA (Glu) + 0.668678 TRNA(Gly) + 0.231701 TRNA(His) + 0.629604 TRNA(Ile) + 1.00581 TRNA(Leu) + 0.404625 TRNA(Lys) + 0.260568 TRNA(Met) + 0.41562 TRNA(Phe) + 0.409906 TRNA(Pro) + 0.547228 TRNA(Ser) + 0.638577 TRNA(Thr) + 0.109641 TRNA(Trp) + 0.318522 TRNA(Tyr) + 0.69812 TRNA(Val) in the cytoplasm. e-Protein reaction, no gene assigned.
- 0.059 e-Lipoteichoic acid + 0.087 e-Peptidoglycan + 0.081 e-Exopolysaccharide + 27.4 ATP + 0.026 e-Cofactor + 0.063 e-DNA + 0.079 e-Lipid + 0.308 e-Protein + 0.297 e-RNA + 27.4 H2O => 27.4 ADP + e-Biomass + 27.4 H+ + 27.4 Phosphate in the cytoplasm. e-Biomass reaction L rhamnosus, no gene assigned.
- L-Alanine + ATP + TRNA(Ala) => L-Alanyl-tRNA(Ala) + AMP + H+ + Diphosphate in the cytoplasm. Alanyl-tRNA synthetase, encoded by LG00767.
- ATP + L-Cysteine + TRNA(Cys) => AMP + L-Cysteinyl-tRNA(Cys) + H+ + Diphosphate in the cytoplasm. Cysteinyl-tRNA synthetase, encoded by LG01938.
- ATP + Glycine + TRNA(Gly) => AMP + Glycyl-tRNA(Gly) + H+ + Diphosphate in the cytoplasm. Glycyl-tRNA synthetase, encoded by LG00451 or LG01513 or LG01556.
- ATP + L-Histidine + TRNA(His) => AMP + H+ + L-Histidyl-tRNA(His) + Diphosphate in the cytoplasm. Histidyl tRNA synthetase, encoded by LG01708.
- ATP + L-Isoleucine + TRNA(Ile) => AMP + H+ + L-Isoleucyl-tRNA(Ile) + Diphosphate in the cytoplasm. Isoleucyl tRNA synthetase, encoded by LG02768 or LG01291.
- ATP + L-Lysine + TRNA(Lys) => AMP + H+ + L-Lysine-tRNA (Lys) + Diphosphate in the cytoplasm. Lysyl tRNA synthetase, encoded by LG01648.
- L-Lysine-tRNA (Lys) + Phosphatidylglycerol L rhamnosus => 1 lysyl phosphatidyl glycerol L rhamnosus + TRNA(Lys) in the cytoplasm. Lysylphosphatidyl glycerol synthetase L rhamnosus, encoded by LG00827 or LG02270 or LG01720.
- 0.0490004 Cardiolipin L rhamnosus + 0.330752 1 lysyl phosphatidyl glycerol L rhamnosus + 0.833006 Phosphatidylglycerol L rhamnosus => e-Lipid in the cytoplasm. 0.814 phosphatidylglycerol + 0.048 cardiolipin + 0.323 lysophosphatidylglycerol => 1 LIP, no gene assigned.
- ATP + L-Phenylalanine + TRNA(Phe) => AMP + H+ + L-Phenylalanyl-tRNA(Phe) + Diphosphate in the cytoplasm. Phenylalanyl tRNA synthetase, encoded by LG02090 or LG01717.
- ATP + L-Proline + TRNA(Pro) => AMP + H+ + Diphosphate + L-Prolyl-tRNA(Pro) in the cytoplasm. Prolyl-tRNA synthetase, encoded by LG02158.
- ATP + L-Serine + TRNA(Ser) => AMP + H+ + Diphosphate + L-Seryl-tRNA(Ser) in the cytoplasm. Seryl-tRNA synthetase, encoded by LG01893.
- 3R 3 Hydroxybutanoyl acyl carrier protein + Nicotinamide adenine dinucleotide phosphate <=> Acetoacetyl acyl carrier protein + H+ + Nicotinamide adenine dinucleotide phosphate - reduced in the cytoplasm. 3R 3 Hydroxybutanoyl acyl carrier protein NADP oxidoreductase, encoded by LG02116.
- Acetyl-CoA + H+ + Malonyl-acyl-carrier protein <=> Acetoacetyl acyl carrier protein + CO2 + Coenzyme A in the cytoplasm. Beta ketoacyl ACP synthase III, encoded by LG01908.
- 2,3-Cyclic UMP + H2O => 3 UMP + H+ in the cytoplasm. 2',3'-Cyclic-Nucleotide 3'-Phosphodiesterase (EC 3.1.4.16), encoded by LG02376 or LG01370.
- UDP-L-arabinose <=> UDP-L-arabinofuranose in the cytoplasm. UDP-L-arabinose <=> UDP-L-arabinofuranose, encoded by LG00639. KEGG R09009.
- 3 Hydroxydodecanoyl acyl carrier protein + Nicotinamide adenine dinucleotide phosphate <=> 3 Oxododecanoyl acyl carrier protein + H+ + Nicotinamide adenine dinucleotide phosphate - reduced in the cytoplasm. 3R 3 Hydroxydodecanoyl acyl carrier protein NADP oxidoreductase, encoded by LG02116.
- 3 Hydroxyhexanoyl acp <=> Trans Hex 2 enoyl acp + H2O in the cytoplasm. 3R 3 Hydroxybutanoyl acyl carrier protein hydro lyase, encoded by LG02122 or LG02113.
- Hexanoyl acyl carrier protein + Nicotinamide adenine dinucleotide <=> Trans Hex 2 enoyl acp + H+ + Nicotinamide adenine dinucleotide - reduced in the cytoplasm. Hexanoyl acyl carrier protein malonyl CoA C acyltransferase, encoded by LG02118.
- 2-Methyl-4-amino-5-hydroxymethylpyrimidine diphosphate + 2-[(2R,5Z)-2-Carboxy-4-methylthiazol-5(2H)-ylidene]ethyl phosphate => CO2 + Diphosphate + Thiamin monophosphate in the cytoplasm. 4-Amino-5-hydroxymethyl-2-methylpyrimidine diphosphate + 2-[(2R,5Z)-2-Carboxy-4-methylthiazol-5(2H)-ylidene]ethyl phosphate => Diphosphate + Thiamin monophosphate + CO2, encoded by LG00369. KEGG R11312.
- 1.11875 dTDP-L-rhamnose + 0.252621 UDP-N-acetyl-D-glucosamine + 1.03935 UDPglucose + 2.13645 UDPgalactose => e-Exopolysaccharide + 1.11875 DTDP + 2.90875 UDP + 0.519677 UMP in the cytoplasm. e-EPS reaction, encoded by LG02036 and LG02037 and LG02038 and LG02039 and LG02040 and LG02043 and LG02044 and LG02045 and LG02046 and LG02047 and LG02048 and LG02049 and LG02050 and LG02051 and LG02052 and LG02053.
- Nicotinamide adenine dinucleotide + Tetradecanoyl acyl carrier protein <=> Trans Tetradec 2 enoyl acyl carrier protein + H+ + Nicotinamide adenine dinucleotide - reduced in the cytoplasm. Tetradecanoyl acyl carrier protein malonyl CoA C acyltransferase, encoded by LG02118.
- 3R 3 Hydroxytetradecanoyl acyl carrier protein <=> Trans Tetradec 2 enoyl acyl carrier protein + H2O in the cytoplasm. 3R 3 Hydroxypalmitoyl acyl carrier protein hydro lyase, encoded by LG02122 or LG02113.
- Dodecanoyl acyl carrier protein + Nicotinamide adenine dinucleotide <=> Trans Dodec 2 enoyl acyl carrier protein + H+ + Nicotinamide adenine dinucleotide - reduced in the cytoplasm. Dodecanoyl acyl carrier protein malonyl CoA C acyltransferase, encoded by LG02118.
- 3 Hydroxydodecanoyl acyl carrier protein <=> Trans Dodec 2 enoyl acyl carrier protein + H2O in the cytoplasm. 3R 3 Hydroxybutanoyl acyl carrier protein hydro lyase, encoded by LG02122 or LG02113.
- CTP + Formate + H+ => CO2 + DCTP + H2O in the cytoplasm. CTP + Formate => dCTP + CO2 + H2O, encoded by LG00138. KEGG R11636.
- 0.859496 DATP + 0.757081 DCTP + 0.75439 DGTP + 0.86628 DTTP => e-DNA + 3.23725 Diphosphate in the cytoplasm. e-DNA reaction, no gene assigned.
- Hexadecanoyl acyl carrier protein + Nicotinamide adenine dinucleotide <=> Trans Hexadec 2 enoyl acyl carrier protein + H+ + Nicotinamide adenine dinucleotide - reduced in the cytoplasm. Hexadecanoyl acyl carrier protein malonyl CoA C acyltransferase, encoded by LG02118.
- Trans Hexadec 2 enoyl acyl carrier protein => Hexadecenoyl-[acyl-carrier protein] in the cytoplasm. trans-Hexadec-2-enoyl-[acp] => Hexadecenoyl-[acyl-carrier-protein], no gene assigned.
- 3R 3 Hydroxypalmitoyl acyl carrier protein <=> Trans Hexadec 2 enoyl acyl carrier protein + H2O in the cytoplasm. 3R 3 Hydroxypalmitoyl acyl carrier protein hydro lyase, encoded by LG02122 or LG02113.
- Decanoyl acyl carrier protein + Nicotinamide adenine dinucleotide <=> Trans Dec 2 enoyl acyl carrier protein + H+ + Nicotinamide adenine dinucleotide - reduced in the cytoplasm. Decanoyl acyl carrier protein malonyl CoA C acyltransferase, encoded by LG02118.
- 3R 3 Hydroxydecanoyl acyl carrier protein <=> Trans Dec 2 enoyl acyl carrier protein + H2O in the cytoplasm. 3R 3 Hydroxybutanoyl acyl carrier protein hydro lyase, encoded by LG02122 or LG02113.
- Nicotinamide adenine dinucleotide + (R)-2-Hydroxyglutarate <=> 2-Oxoglutarate + H+ + Nicotinamide adenine dinucleotide - reduced in the cytoplasm. (R)-2-Hydroxyglutarate + NAD+ <=> 2-Oxoglutarate + NADH + H+, encoded by LG02727. KEGG R11337.
- Acyl-[acyl-carrier protein] + 1 Acyl sn glycerol 3 phosphate L rhamnosus => Acyl carrier Protein + H+ + Phosphatidate L rhamnosus in the cytoplasm. Acyl-[acyl-carrier protein] + 1-Acyl-sn-glycerol 3-phosphate => Acyl-carrier protein + Phosphatidate, encoded by LG01631. KEGG R09381.
- Acyl-[acyl-carrier protein] + Phosphate <=> Acyl phosphate + Acyl carrier Protein + H+ in the cytoplasm. Acyl-[acyl-carrier protein] + Orthophosphate <=> Acyl phosphate + Acyl-carrier protein, encoded by LG01659. KEGG R12240.
- H+ + Malonyl-acyl-carrier protein + Octanoyl acyl carrier protein <=> 3 Oxodecanoyl acyl carrier protein + Acyl carrier Protein + CO2 in the cytoplasm. Octanoyl acyl carrier protein malonyl acyl carrier protein C acyltransferase decarboxylating, encoded by LG02115.
- 3R 3 Hydroxydecanoyl acyl carrier protein + Nicotinamide adenine dinucleotide phosphate <=> 3 Oxodecanoyl acyl carrier protein + H+ + Nicotinamide adenine dinucleotide phosphate - reduced in the cytoplasm. 3R 3 Hydroxydecanoyl acyl carrier protein NADP oxidoreductase, encoded by LG02116.
- Acyl carrier Protein + Malonyl CoA => Coenzyme A + Malonyl-acyl-carrier protein in the cytoplasm. Malonyl CoA acyl carrier protein S malonyltransferase, encoded by LG01125.
- H+ + Hexadecanoyl acyl carrier protein + Malonyl-acyl-carrier protein => 3 Oxooctadecanoyl acp + Acyl carrier Protein + CO2 in the cytoplasm. Hexadecanoyl acyl carrier protein malonyl acyl carrier protein C acyltransferase, encoded by LG01160 or LG02115.
- 3 Oxooctadecanoyl acp + H+ + Nicotinamide adenine dinucleotide phosphate - reduced => 3R 3 Hydroxyoctadecanoyl acyl carrier protein + Nicotinamide adenine dinucleotide phosphate in the cytoplasm. 3R 3 Hydroxyoctadecanoyl acyl carrier protein NADP oxidoreductase, encoded by LG02116 or LG01712.
- 3R 3 Hydroxyoctadecanoyl acyl carrier protein <=> Trans Octadec 2 enoyl acyl carrier protein + H2O in the cytoplasm. 3R 3 Hydroxyoctadecanoyl acyl carrier protein hydro lyase, encoded by LG01066 or LG02113 or LG02122 or LG00968.
- Trans Octadec 2 enoyl acyl carrier protein + H+ + Nicotinamide adenine dinucleotide - reduced <=> Nicotinamide adenine dinucleotide + Cis Octadec 2 enoyl acyl carrier protein in the cytoplasm. Octadecanoyl acyl carrier protein malonyl CoA C acyltransferase, encoded by LG02118.
- Trans Octadec 2 enoyl acyl carrier protein => Oleoyl-[acyl-carrier protein] in the cytoplasm. trans-Octadec-2-enoyl-[acp] => Cis-Octadec-2-enoyl-[acyl-carrier-protein], no gene assigned.
- Decanoyl acyl carrier protein + H+ + Malonyl-acyl-carrier protein => 3 Oxododecanoyl acyl carrier protein + Acyl carrier Protein + CO2 in the cytoplasm. Decanoyl acyl carrier protein malonyl acyl carrier protein C acyltransferase, encoded by LG02115.
- H+ + Hexanoyl acyl carrier protein + Malonyl-acyl-carrier protein => 3 Oxooctanoyl acyl carrier protein + Acyl carrier Protein + CO2 in the cytoplasm. Hexanoyl acyl carrier protein malonyl acyl carrier protein C acyltransferase, encoded by LG02115.
- 3 Hydroxyoctanoyl acyl carrier protein + Nicotinamide adenine dinucleotide phosphate <=> 3 Oxooctanoyl acyl carrier protein + H+ + Nicotinamide adenine dinucleotide phosphate - reduced in the cytoplasm. 3R 3 Hydroxyoctanoyl acyl carrier protein NADP oxidoreductase, encoded by LG02116.
- H+ + Malonyl-acyl-carrier protein + Tetradecanoyl acyl carrier protein => 3 Oxohexadecanoyl acp + Acyl carrier Protein + CO2 in the cytoplasm. Tetradecanoyl acyl carrier protein malonyl acyl carrier protein C acyltransferase, encoded by LG02115.
- 3R 3 Hydroxypalmitoyl acyl carrier protein + Nicotinamide adenine dinucleotide phosphate <=> 3 Oxohexadecanoyl acp + H+ + Nicotinamide adenine dinucleotide phosphate - reduced in the cytoplasm. 3R 3 Hydroxypalmitoyl acyl carrier protein NADP oxidoreductase, encoded by LG02116.
- Dodecanoyl acyl carrier protein + H+ + Malonyl-acyl-carrier protein => 3 Oxotetradecanoyl acyl carrier protein + Acyl carrier Protein + CO2 in the cytoplasm. Dodecanoyl acyl carrier protein malonyl acyl carrier protein C acyltransferase, encoded by LG02115.
- 3R 3 Hydroxytetradecanoyl acyl carrier protein + Nicotinamide adenine dinucleotide phosphate <=> 3 Oxotetradecanoyl acyl carrier protein + H+ + Nicotinamide adenine dinucleotide phosphate - reduced in the cytoplasm. 3R 3 Hydroxytetradecanoyl acyl carrier protein NADP oxidoreductase, encoded by LG02116.
- Butyryl acyl carrier protein + H+ + Malonyl-acyl-carrier protein => 3 Oxohexanoyl acyl carrier protein + Acyl carrier Protein + CO2 in the cytoplasm. Butyryl acyl carrier protein malonyl acyl carrier proteinC acyltransferase decarboxylating, encoded by LG02115.
- 3 Hydroxyhexanoyl acp + Nicotinamide adenine dinucleotide phosphate <=> 3 Oxohexanoyl acyl carrier protein + H+ + Nicotinamide adenine dinucleotide phosphate - reduced in the cytoplasm. 3R 3 Hydroxyhexanoyl acyl carrier protein NADP oxidoreductase, encoded by LG02116.
- CTP + H+ + Phosphatidate L rhamnosus => CDPdiacylglycerol L rhamnosus + Diphosphate in the cytoplasm. Phosphatidate cytidylyltransferase L rhamnosus, encoded by LG02598.
- CDPdiacylglycerol L rhamnosus + Glycerol 3-phosphate => CMP + H+ + Phosphatidylglycerophosphate L rhamnosus in the cytoplasm. Phosphatidylglycerol synthase L rhamnosus, encoded by LG00887 or LG01415.
- H2O + Phosphatidylglycerophosphate L rhamnosus => Phosphatidylglycerol L rhamnosus + Phosphate in the cytoplasm. Phosphatidyl glycerol phosphate phosphatase L rhamnosus, encoded by LG00847.
- 2 Phosphatidylglycerol L rhamnosus => Cardiolipin L rhamnosus + Glycerol in the cytoplasm. Cardiolipin Synthase L rhamnosus, encoded by LG01274 or LG01469.
- 0.0776939 D-Glc-(1,6)-alpha-D-Gal-(1,2)-alpha-D-Glc-(1,3)-1,2-diacylglycerol + 3.57314 D-Alanine + 4.89471 Phosphatidylglycerol L rhamnosus => 4.89471 1,2-Diacyl-sn-glycerol + e-Lipoteichoic acid + 8.46786 H2O in the cytoplasm. e-Lipoteichoic acid reaction, no gene assigned.
- 1,2-Diacyl-sn-glycerol + UDPglucose => 1,2-Diacyl-3-alpha-D-glucosyl-sn-glycerol + H+ + UDP in the cytoplasm. UDP glucosyltransferase monoglucosyl L rhamnosus, encoded by LG01927.
- 1,2-Diacyl-3-alpha-D-glucosyl-sn-glycerol + UDPgalactose => Galactosylglucosyldiacylglycerol + H+ + UDP in the cytoplasm. UDP-alpha-D-galactose + 1,2-Diacyl-3-alpha-D-glucosyl-sn-glycerol => UDP + Galactosylglucosyldiacylglycerol, no gene assigned. KEGG R10865.
- Galactosylglucosyldiacylglycerol + UDPglucose => D-Glc-(1,6)-alpha-D-Gal-(1,2)-alpha-D-Glc-(1,3)-1,2-diacylglycerol + H+ + UDP in the cytoplasm. Galactosylglucosyldiacylglycerol + UDP-glucose => UDP + Glycolipid, no gene assigned.
- Nicotinamide adenine dinucleotide + Octanoyl acyl carrier protein <=> Trans Oct 2 enoyl acp + H+ + Nicotinamide adenine dinucleotide - reduced in the cytoplasm. Octanoyl acyl carrier protein malonyl CoA C acyltransferase, encoded by LG02118.
- 3 Hydroxyoctanoyl acyl carrier protein <=> Trans Oct 2 enoyl acp + H2O in the cytoplasm. 3R 3 Hydroxybutanoyl acyl carrier protein hydro lyase, encoded by LG02122 or LG02113.
- Glyceraldehyde 3-phosphate + Nicotinamide adenine dinucleotide + Phosphate <=> 3-Phospho-D-glyceroyl phosphate + H+ + Nicotinamide adenine dinucleotide - reduced in the cytoplasm. Glyceraldehyde 3-phosphate dehydrogenase (NAD), encoded by LG00933.
- 3R 3 Hydroxybutanoyl acyl carrier protein <=> But 2 enoyl acyl carrier protein + H2O in the cytoplasm. 3R 3 Hydroxybutanoyl acyl carrier protein hydro lyase, encoded by LG02122 or LG02113.
- Butyryl acyl carrier protein + Nicotinamide adenine dinucleotide <=> But 2 enoyl acyl carrier protein + H+ + Nicotinamide adenine dinucleotide - reduced in the cytoplasm. Butyryl acyl carrier protein malonyl CoA C acyltransferase, encoded by LG02118.
- N-Acetyl-D-muramoyl-L-alanine + H2O => N-Acetylmuramate + L-Alanine in the cytoplasm. N-Acetylmuramoyl-Ala + H2O => N-Acetylmuramate + L-Alanine, encoded by LG01566. KEGG R04112.
- 1.51145 D-Alanine + 1.00763 L-Alanine + 1.00763 D-Aspartate + 1.00763 D-Glutamate + 1.00763 L-Lysine + 1.00763 UDP-N-acetyl-D-glucosamine + 1.00763 UDP-N-acetylmuramate => e-Peptidoglycan + 7.5572 H2O + 2.0153 UDP in the cytoplasm. e-Peptidoglycan reaction, encoded by LG00257 or LG02624 or LG00709 or LG01313 or LG01783 or LG00794 or LG02358 or LG01192 or LG00768 or LG00148 or LG01819 or LG02545 or LG00915 or LG01768 or LG00716 or LG00870 or LG01282 or LG00966 or LG01281.
- ATP + Formate + H+ => CO2 + DATP + H2O in the cytoplasm. ATP + Formate => dATP + CO2 + H2O, encoded by LG00138. KEGG R11634.
- 5-Methylthioadenosine + H2O + H+ => 5-Methylthioinosine + Ammonium in the cytoplasm. Methyl thioadenosine deaminase, encoded by LG00071.
- ADP + Thiamine diphosphate <=> AMP + Thiamin triphosphate in the cytoplasm. Thiamin diphosphate + ADP <=> Thiamin triphosphate + AMP, encoded by LG02466. KEGG R11319.
- Beta-D-Glucose + Nicotinamide adenine dinucleotide phosphate => D Glucono 1 5 lactone + H+ + Nicotinamide adenine dinucleotide phosphate - reduced in the cytoplasm. Glucose 1-dehydrogenase (NADPH), encoded by LG00354 or LG02189.
- (4S)-4-Hydroxy-2-oxoglutarate <=> Glyoxylate + Pyruvate in the cytoplasm. (4S)-4-Hydroxy-2-oxoglutarate <=> Pyruvate + Glyoxylate, encoded by LG00052. KEGG R10283.
- Hydrogen peroxide + H+ + Nicotinamide adenine dinucleotide - reduced => 2 H2O + Nicotinamide adenine dinucleotide in the cytoplasm. NADH peroxidase (EC 1.11.1.1), encoded by LG00491.
- Citrate <=> Acetate + Oxaloacetate in the cytoplasm. Citrate oxaloacetate-lyase ((pro-3S)-CH2COO- -->acetate) Citrate cycle (TCA cycle) EC:4.1.3.6, encoded by LG01387.
- 0.759142 ATP + 0.722688 CTP + 0.926741 GTP + 0.694865 UTP => e-RNA + 3.10344 Diphosphate in the cytoplasm. e-RNA reaction, no gene assigned.
- 2 Coenzyme A + Nicotinamide adenine dinucleotide phosphate <=> CoA-disulfide + H+ + Nicotinamide adenine dinucleotide phosphate - reduced in the cytoplasm. 2 CoA + NADP+ <=> CoA-disulfide + NADPH + H+, encoded by LG00175. KEGG R07175.
- Acetyl-CoA + Maltose <=> Acetyl-maltose + Coenzyme A in the cytoplasm. Acetyl-CoA + Maltose <=> CoA + Acetyl-maltose, encoded by LG00039. KEGG R06251.
- Formate + H+ + UTP => CO2 + DUTP + H2O in the cytoplasm. UTP + Formate => dUTP + CO2 + H2O, encoded by LG00138. KEGG R11635.
- (R)-10-Hydroxystearate <=> H2O + Octadecenoate (n-C18:1) in the cytoplasm. (R)-10-Hydroxystearate <=> (9Z)-Octadecenoic acid + H2O, encoded by LG02769. KEGG R02813.
- 0.17 Lactobacillic acid + 0.163 Hexadecanoate (n-C16:0) + 0.06 Hexadecenoic acid + 0.026 Octadecanoate (n-C18:0) + 0.531 Octadecenoate (n-C18:1) + 0.041 Tetradecanoic acid => Fatty acid in the cytoplasm. Octadecanoic acid + (9Z)-octadecenoic acid + Hexadecanoic acid + Tetradecanoic acid + (9Z)-Hexadecenoic acid => e-Fatty acid, no gene assigned.
- Fatty acid + ATP => Acyl phosphate + ADP in the cytoplasm. ATP + Fatty acid => Acyl phosphate + ADP, no gene assigned.
- S-Adenosyl-L-methionine + Octadecenoate (n-C18:1) => Lactobacillic acid + S-Adenosyl-L-homocysteine in the cytoplasm. Cyclopropane fatty acid synthase n180, encoded by LG02109.
- S-Adenosyl-L-homocysteine + H2O + H+ => S-Inosyl-L-homocysteine + Ammonium in the cytoplasm. S-Adenosyl-L-homocysteine + H2O => S-Inosyl-L-homocysteine + Ammonia, encoded by LG00071. KEGG R00193.
- Galactosylglycerol + H2O => Beta D-Galactose + Glycerol in the cytoplasm. Galactosylglycerol galactohydrolase Galactose metabolism EC:3.2.1.22 EC:3.2.1.23, encoded by LG01280 or LG01001 or LG01644 or LG00058 or LG02079.
- Beta D-Galactose <=> Alpha D galactose in the cytoplasm. Aldose 1 epimerase, encoded by LG00694.
- N1-(5-Phospho-D-ribosyl)glycinamide + H2O + 5,10-Methenyltetrahydrofolate => N2-Formyl-N1-(5-phospho-D-ribosyl)glycinamide + 2 H+ + 5,6,7,8-Tetrahydrofolate in the cytoplasm. N2-Formyl-N1-(5-phospho-D-ribosyl)glycinamide formyltransferase, encoded by LG02140 or LG01806.
- 0.0422 Adenosylcobalamin + 0.16732 S-Adenosyl-L-methionine + 0.2729 Biotin + 0.0868582 Coenzyme A + 0.0848663 Flavin adenine dinucleotide oxidized + 0.1461 FMN + 0.2169 Reduced glutathione + 0.1003 Nicotinamide adenine dinucleotide + 0.0896 Nicotinamide adenine dinucleotide phosphate + 0.3041 (R)-Pantothenate + 0.2698 Pyridoxal 5-phosphate + 0.1771 Riboflavin + 0.1497 5,6,7,8-Tetrahydrofolate + 0.2512 Thiamine diphosphate + 0.0719 Undecaprenyl diphosphate => e-Cofactor in the cytoplasm. e-Cofactor reaction, no gene assigned.
- H+ + Nicotinamide adenine dinucleotide - reduced + O2 => Hydrogen peroxide + Nicotinamide adenine dinucleotide in the cytoplasm. NADH oxidase (EC 1.6.3.1, 1.6.3.3), encoded by LG00212 or LG00325.
- Formate + GTP + H+ => CO2 + DGTP + H2O in the cytoplasm. GTP + Formate => dGTP + CO2 + H2O, encoded by LG00138. KEGG R11633.
- 2 ATP + L-Glutamine + H2O + Bicarbonate => 2 ADP + Carbamoyl phosphate + L-Glutamate + 2 H+ + Phosphate in the cytoplasm. Hydrogen-carbonate:L-glutamine amido-ligase, encoded by (LG01457 and LG01456) or LG01456.
- (S)-2-Aminobutanoate + ATP + L-Glutamate => gamma-L-Glutamyl-L-2-aminobutyrate + ADP + Phosphate in the cytoplasm. ATP + L-Glutamate + (S)-2-Aminobutanoate => ADP + Orthophosphate + gamma-L-Glutamyl-L-2-aminobutyrate, encoded by LG01213 or LG00377. KEGG R10993.
- gamma-L-Glutamyl-L-2-aminobutyrate + ATP + Glycine => Ophthalmate + ADP + H+ + Phosphate in the cytoplasm. ATP + gamma-L-Glutamyl-L-2-aminobutyrate + Glycine => ADP + Orthophosphate + Ophthalmate + H+, encoded by LG01213 or LG00377. KEGG R10994.